Cardiolipin Biosynthesis CL(12:0/i-13:0/a-17:0/i-22:0) (SMP0267730)

Organism: Mus musculus
Category: Metabolite Pathway / Metabolic

Reactions among these elements:
1. Dihydroxyacetone phosphate + NADH => Glycerol 3-phosphate + NAD; catalysed by Glycerol-3-phosphate dehydrogenase [NAD(+)], cytoplasmic (Gpd1)
2. Lauroyl-CoA + Glycerol 3-phosphate => Coenzyme A + LysoPA(12:0/0:0); catalysed by Glycerol-3-phosphate acyltransferase (Gpam), glycerol-3-phosphate acyltransferase

Proteins:
Glycerol-3-phosphate dehydrogenase [NAD(+)], cytoplasmic (Gpd1, P13707); Glycerol-3-phosphate dehydrogenase [NAD(+)], cytoplasmic (Gpd1, Q5DTS5); 1-Acyl-sn-glycerol-3-phosphate acyltransferase epsilon (Agpat5, Q9D1E8); 1-acyl-sn-glycerol-3-phosphate acyltransferase epsilon (Agpat5, Q8CGN6); Phosphatidate cytidylyltransferase 2 (Cds2, Q99L43); Phosphatidate cytidylyltransferase 2 (Cds2, Q6NSU1); CDP-diacylglycerol--glycerol-3-phosphate 3-phosphatidyltransferase, mitochondrial (Pgs1, Q8BHF7); CDP-diacylglycerol--glycerol-3-phosphate 3-phosphatidyltransferase, mitochondrial (Pgs1, Q8R4R7); Phosphatidylglycerophosphatase and protein-tyrosine phosphatase 1 (Ptpmt1, Q66GT5); Phosphatidylglycerophosphatase and protein-tyrosine phosphatase 1 (Ptpmt1, Q9D622); Glycerol-3-phosphate acyltransferase; Cardiolipin synthase

Genes in the diagram:
Gpam, Crls1

Metabolites:
CDP-DG(a-17:0/i-22:0); Coenzyme A; Cytidine monophosphate; Cytidine triphosphate; Dihydroxyacetone phosphate; Glycerol 3-phosphate; Hydrogen Ion; Isotridecanoyl-CoA; Lauroyl-CoA; LysoPA(12:0/0:0); NAD; NADH; PG(16:0/16:0); Phosphate; Pyrophosphate; Water

Description:
Cardiolipin (CL) is an important component of the inner mitochondrial membrane where it constitutes about 20% of the total lipid composition. It is essential for the optimal function of numerous enzymes that are involved in mitochondrial energy metabolism (Wikipedia). Cardiolipin biosynthesis occurs mainly in the mitochondria, but there also exists an alternative synthesis route for CDP-diacylglycerol that takes place in the endoplasmic reticulum. This second route may supplement this pathway. All membrane-localized enzymes are coloured dark green in the image. First, dihydroxyacetone phosphate (or glycerone phosphate) from glycolysis is used by the cytosolic enzyme glycerol-3-phosphate dehydrogenase [NAD(+)] to synthesize sn-glycerol 3-phosphate. Second, the mitochondrial outer membrane enzyme glycerol-3-phosphate acyltransferase esterifies an acyl-group to the sn-1 position of sn-glycerol 3-phosphate to form 1-acyl-sn-glycerol 3-phosphate (lysophosphatidic acid or LPA). Third, the enzyme 1-acyl-sn-glycerol-3-phosphate acyltransferase converts LPA into phosphatidic acid (PA or 1,2-diacyl-sn-glycerol 3-phosphate) by esterifying an acyl-group to the sn-2 position of the glycerol backbone. PA is then transferred to the inner mitochondrial membrane to continue cardiolipin synthesis. Fourth, magnesium-dependent phosphatidate cytidylyltransferase catalyzes the conversion of PA into CDP-diacylglycerol. Fifth, CDP-diacylglycerol--glycerol-3-phosphate 3-phosphatidyltransferase synthesizes phosphatidylglycerophosphate (PGP). Sixth, phosphatidylglycerophosphatase and protein-tyrosine phosphatase dephosphorylates PGP to form phosphatidylglycerol (PG). Last, cardiolipin synthase catalyzes the synthesis of cardiolipin by transferring a phosphatidyl group from a second CDP-diacylglycerol to PG. It requires a divalent metal cation cofactor.

References:
PMID 3027100, PMID 3755721, PMID 3015943, PMID 1721057, PMID 16682971, PMID 16141072